iMM904 (bheavner/yeast_models): Porphyrin and Chlorophyll Metabolism
Organism: Saccharomyces cerevisiae S288C
13 reactions and 14 genes.

- Glycine + H + Succinyl CoA → 5 Amino 4 oxopentanoate + CO2 + Coenzyme A in the mitochondria. 5 aminolevulinate synthase (EC 2.3.1.37), encoded by HEM1 [YDR232W].
- 2 5 Amino 4 oxopentanoate → H + 2 H2O + Porphobilinogen in the cytosol. porphobilinogen synthase (EC 4.2.1.24), encoded by HEM2 [YGL040C].
- H2O + 4 Porphobilinogen → Hydroxymethylbilane + 4 Ammonium in the cytosol. hydroxymethylbilane synthase (EC 4.3.1.8), encoded by HEM3 [YDL205C].
- Hydroxymethylbilane → H2O + Uroporphyrinogen III in the cytosol. uroporphyrinogen III synthase (EC 4.2.1.75), encoded by HEM4 [YOR278W].
- 2 S Adenosyl L methionine + Uroporphyrinogen III → 2 S Adenosyl L homocysteine + dihydrosirohydrochlorin + H in the cytosol. uroporphyrinogen methyltransferase (EC 2.1.1.107), encoded by MET1 [YKR069W].
- dihydrosirohydrochlorin + Nicotinamide adenine dinucleotide phosphate → H + Nicotinamide adenine dinucleotide phosphate reduced + sirohydrochlorin in the cytosol. sirohydrochlorin dehydrogenase, encoded by MET8 [YBR213W].
- Fe2 + sirohydrochlorin → 3 H + Siroheme in the cytosol. sirohydrochlorin ferrochetalase (EC 4.99.1.4), encoded by MET8 [YBR213W].
- 4 H + Uroporphyrinogen III → 4 CO2 + Coproporphyrinogen III in the cytosol. uroporphyrinogen decarboxylase uroporphyrinogen III (EC 4.1.1.37), encoded by HEM12 [YDR047W].
- Coproporphyrinogen III + 2 H + O2 → 2 CO2 + 2 H2O + Protoporphyrinogen IX in the cytosol. coproporphyrinogen oxidase O2 required (EC 1.3.3.3), encoded by HEM13 [YDR044W].
- 3 O2 + 2 Protoporphyrinogen IX → 6 H2O + 2 Protoporphyrin in the mitochondria. protoporphyrinogen oxidase mitochondrial (EC 1.3.3.4), encoded by HEM14 [YER014W].
- Fe2 + Protoporphyrin → 2 H + Protoheme in the mitochondria. Ferrochelatase mitochondrial (EC 4.99.1.1), encoded by HEM15 [YOR176W].
- Farnesyl diphosphate + H2O + Protoheme → Heme O + Diphosphate in the mitochondria. Heme O synthase mitochondrial (EC 2.5.1.-), encoded by COX10 [YPL172C].
- Heme O + Nicotinamide adenine dinucleotide reduced + O2 → H2O + Heme A + Nicotinamide adenine dinucleotide in the mitochondria. Heme O monooxygenase mitochondrial, encoded by ARH1 [YDR376W] and COX15 [YER141W] and YAH1 [YPL252C].

Genes: HEM1, HEM13, HEM15, ARH1, COX15, YAH1, COX10, HEM3, HEM2, HEM14, MET8, MET1, HEM4, HEM12